NAD de novo biosynthesis I (from aspartate) in Coprococcus eutactus ATCC 27759
Subsystem of Generated by homology with MetaCyc database (JunGeng/Microbiota-D3), a genome-scale metabolic model of Coprococcus eutactus ATCC 27759. It holds 3 reactions and 3 genes.

1. L-aspartate oxidase, EC 1.4.3.16
   L-aspartate + oxygen => hydrogen peroxide + 2-iminosuccinate + H+  (system)
   Genes: NQ536_RS08085

2. quinolinate synthase, EC 2.5.1.72
   glycerone phosphate + 2-iminosuccinate => phosphate + quinolinate + 2 H2O  (system)
   Genes: nadA

3. quinolinate phosphoribosyl transferase (decarboxylating);quinolinate phosphoribosyltransferase (decarboxylating);nicotinate-nucleotide pyrophosphorylase, EC 2.4.2.19
   2 H+ + 5-phospho-alpha-D-ribose 1-diphosphate + quinolinate => CO2 + beta-nicotinate D-ribonucleotide + diphosphate  (system)
   Genes: nadC